A KEGG organism pathway
Organism: Rufibacter radiotolerans (Prokaryotes > Bacteria > Bacteroidota > Rufibacter)
Projected from a reference pathway through KEGG orthologs, so not all of it need apply to this organism.
Only part of this genome's gene assignments is listed here. (part 7 of 7)

Further reactions:
D-Tagatose 6-phosphate <=> D-Tagatose 1,6-bisphosphate. CTP + D-Tagatose 6-phosphate <=> CDP + D-Tagatose 1,6-bisphosphate (R03237, EC 2.7.1.11). Catalysed by 6-phosphofructokinase 1: TH63_09850; 6-phosphofructokinase 2: TH63_18700.
D-Tagatose 6-phosphate <=> D-Tagatose 1,6-bisphosphate. UTP + D-Tagatose 6-phosphate <=> UDP + D-Tagatose 1,6-bisphosphate (R03238, EC 2.7.1.11). Catalysed by 6-phosphofructokinase 1: TH63_09850; 6-phosphofructokinase 2: TH63_18700.
D-Tagatose 6-phosphate <=> D-Tagatose 1,6-bisphosphate. ITP + D-Tagatose 6-phosphate <=> IDP + D-Tagatose 1,6-bisphosphate (R03239, EC 2.7.1.11). Catalysed by 6-phosphofructokinase 1: TH63_09850; 6-phosphofructokinase 2: TH63_18700.
4-Aminobutyraldehyde <=> 4-Aminobutanoate. 4-Aminobutyraldehyde + NADP+ + H2O <=> 4-Aminobutanoate + NADPH + H+ (R01986, EC 1.2.1.3). Catalysed by aldehyde dehydrogenase (NAD+): TH63_00475.
4-Aminobutyraldehyde <=> 4-Aminobutanoate. 4-Aminobutyraldehyde + NAD+ + H2O <=> 4-Aminobutanoate + NADH + H+ (R02549, EC 1.2.1.3). Catalysed by aldehyde dehydrogenase (NAD+): TH63_00475.
Putrescine <=> N-Acetylputrescine. Acetyl-CoA + Putrescine <=> CoA + N-Acetylputrescine (R01154, EC 2.3.1.57). Catalysed by diamine N-acetyltransferase: TH63_01310.
3,4-Dihydroxymandelaldehyde <=> 3,4-Dihydroxyphenylethyleneglycol. 3,4-Dihydroxyphenylethyleneglycol + NAD+ <=> 3,4-Dihydroxymandelaldehyde + NADH + H+ (R04880, EC 1.1.1.1). Catalysed by alcohol dehydrogenase, propanol-preferring: TH63_09200.
Creatinine <=> N-Methylhydantoin. Creatinine + H2O <=> N-Methylhydantoin + Ammonia (R02922, EC 3.5.4.21). Catalysed by cytosine/creatinine deaminase: TH63_02605.
L-Glutamate 5-semialdehyde <=> L-Glutamate. L-Glutamate 5-semialdehyde + NAD+ + H2O <=> L-Glutamate + NADH + H+ (R00245, EC 1.2.1.88). Catalysed by 1-pyrroline-5-carboxylate dehydrogenase: TH63_14620.
3'-Phosphoadenylyl sulfate <=> Adenylyl sulfate. 3'-Phosphoadenylyl sulfate + H2O <=> Adenylyl sulfate + Orthophosphate (R00508, EC 3.1.3.7). Catalysed by bifunctional oligoribonuclease and PAP phosphatase NrnA: TH63_00575.
D-Galactose <=> D-Tagatose (R13545, EC 5.3.1.4). Catalysed by L-arabinose isomerase: TH63_00440.
Arabinan <=> L-Arabinose. Arabinan + H2O <=> Arabinan + L-Arabinose (R01762, EC 3.2.1.55). Catalysed by alpha-L-arabinofuranosidase: TH63_00400; arabinoxylan arabinofuranohydrolase: TH63_14715.
Lactose <=> alpha-D-Glucose + D-Galactose. Lactose + H2O <=> alpha-D-Glucose + D-Galactose (R01678, EC 3.2.1.23). Catalysed by beta-galactosidase: TH63_13655.
Raffinose <=> Sucrose. Raffinose + H2O <=> D-Galactose + Sucrose (R01103, EC 3.2.1.22). Catalysed by alpha-galactosidase: TH63_14920.
Melibiose <=> D-Glucose. Melibiose + H2O <=> D-Galactose + D-Glucose (R01101, EC 3.2.1.22). Catalysed by alpha-galactosidase: TH63_14920.
D-Gal alpha 1->6D-Gal alpha 1->6D-Glucose <=> D-Galactose. D-Gal alpha 1->6D-Gal alpha 1->6D-Glucose + H2O <=> D-Galactose + Melibiose (R05549, EC 3.2.1.22). Catalysed by alpha-galactosidase: TH63_14920.
Raffinose <=> Stachyose. Stachyose + H2O <=> Raffinose + D-Galactose (R03634, EC 3.2.1.22). Catalysed by alpha-galactosidase: TH63_14920.
sn-Glycerol 3-phosphate <=> Glycerone phosphate. sn-Glycerol 3-phosphate + NAD+ <=> Glycerone phosphate + NADH + H+ (R00842, EC 1.1.1.94). Catalysed by glycerol-3-phosphate dehydrogenase (NAD(P)+): TH63_07455.
sn-Glycerol 3-phosphate <=> Glycerone phosphate. sn-Glycerol 3-phosphate + NADP+ <=> Glycerone phosphate + NADPH + H+ (R00844, EC 1.1.1.94). Catalysed by glycerol-3-phosphate dehydrogenase (NAD(P)+): TH63_07455.
sn-Glycerol 3-phosphate <=> Glycerol. ATP + Glycerol <=> ADP + sn-Glycerol 3-phosphate (R00847, EC 2.7.1.30). Catalysed by glycerol kinase: glpK (TH63_14415).
sn-Glycerol 3-phosphate <=> 1-Acyl-sn-glycerol 3-phosphate. Acyl phosphate + sn-Glycerol 3-phosphate <=> 1-Acyl-sn-glycerol 3-phosphate + Orthophosphate (R12241, EC 2.3.1.275). Catalysed by acyl phosphate:glycerol-3-phosphate acyltransferase: TH63_19575.
1,2-Diacyl-sn-glycerol <=> Phosphatidate. ATP + 1,2-Diacyl-sn-glycerol <=> ADP + Phosphatidate (R02240, EC 2.7.1.107). Catalysed by diacylglycerol kinase (ATP): TH63_17805; diacylglycerol kinase (ATP): TH63_07000.
N-Acetyl-D-glucosamine 6-phosphate <=> D-Glucosamine 6-phosphate. N-Acetyl-D-glucosamine 6-phosphate + H2O <=> D-Glucosamine 6-phosphate + Acetate (R02059, EC 3.5.1.25). Catalysed by N-acetylglucosamine-6-phosphate deacetylase: TH63_18710.
N-Acetyl-D-glucosamine 6-phosphate <=> N-Acetylmuramic acid 6-phosphate. (R)-Lactate + N-Acetyl-D-glucosamine 6-phosphate <=> N-Acetylmuramic acid 6-phosphate + H2O (R08555, EC 4.2.1.126). Catalysed by N-acetylmuramic acid 6-phosphate etherase: TH63_19290.
Lactosylceramide <=> Globotriaosylceramide. H2O + Globotriaosylceramide <=> D-Galactose + Lactosylceramide (R05961, EC 3.2.1.22). Catalysed by alpha-galactosidase: TH63_14920.
Globotriaosylceramide <=> Globoside. H2O + Globoside <=> N-Acetyl-D-galactosamine + Globotriaosylceramide (R05963, EC 3.2.1.52). Catalysed by hexosaminidase: TH63_14290, TH63_16220.
GM3 <=> GM2. GM2 + H2O <=> GM3 + N-Acetyl-D-galactosamine (R06004, EC 3.2.1.52). Catalysed by hexosaminidase: TH63_14290, TH63_16220.
5-Dehydro-4-deoxy-D-glucuronate <=> (4S)-4,6-Dihydroxy-2,5-dioxohexanoate (R04383, EC 5.3.1.17). Catalysed by 4-deoxy-L-threo-5-hexosulose-uronate ketol-isomerase: TH63_04550.
4-Deoxy-L-threo-hex-4-enopyranuronate <=> 5-Dehydro-4-deoxy-D-glucuronate (R13196, EC 4.2.99.25). Catalysed by unsaturated pyranuronate lyase: TH63_04915.
D-Glucose 6-phosphate <=> D-Glucose. ATP + D-Glucose <=> ADP + D-Glucose 6-phosphate (R00299, EC 2.7.1.2). Catalysed by glucokinase: TH63_08825.
D-Glucose 6-phosphate <=> D-Fructose 6-phosphate (R00771, EC 5.3.1.9). Catalysed by glucose-6-phosphate isomerase: pgi.
Lactosylceramide <=> Glucosylceramide. Lactosylceramide + H2O <=> Glucosylceramide + D-Galactose (R03355, EC 3.2.1.23). Catalysed by beta-galactosidase: TH63_13655.
Lactosylceramide sulfate <=> Gangliotriaosylceramide-II3 sulfate. Gangliotriaosylceramide-II3 sulfate + H2O <=> Lactosylceramide sulfate + N-Acetyl-D-galactosamine (R12963, EC 3.2.1.52). Catalysed by hexosaminidase: TH63_14290, TH63_16220.
Glutathione <=> Cys-Gly. Glutathione + H2O <=> Cys-Gly + L-Glutamate (R00494, EC 3.4.19.13). Catalysed by gamma-glutamyltranspeptidase / glutathione hydrolase: TH63_09275, TH63_12175.
Cys-Gly <=> Glycine + L-Cysteine. Cys-Gly + H2O <=> L-Cysteine + Glycine (R00899, EC 3.4.11.1, 3.4.11.2). Catalysed by leucyl aminopeptidase: TH63_05535; aminopeptidase N: TH63_05220.
Glutathione <=> (5-L-Glutamyl)-L-amino acid. Glutathione + L-Amino acid <=> Cys-Gly + (5-L-Glutamyl)-L-amino acid (R01262, EC 2.3.2.2). Catalysed by gamma-glutamyltranspeptidase / glutathione hydrolase: TH63_09275, TH63_12175.
R-S-Glutathione <=> R-S-Cysteinylglycine. R-S-Glutathione + H2O <=> R-S-Cysteinylglycine + L-Glutamate (R03916, EC 2.3.2.2). Catalysed by gamma-glutamyltranspeptidase / glutathione hydrolase: TH63_09275, TH63_12175.
R-S-Cysteinylglycine <=> S-Substituted L-cysteine. R-S-Cysteinylglycine + H2O <=> S-Substituted L-cysteine + Glycine (R04951, EC 3.4.11.1, 3.4.11.2). Catalysed by leucyl aminopeptidase: TH63_05535; aminopeptidase N: TH63_05220.
Glutathione disulfide <=> Glutathione. Hydrogen peroxide + 2 Glutathione <=> Glutathione disulfide + 2 H2O (R00274, EC 1.11.1.9). Catalysed by glutathione peroxidase: TH63_03770, TH63_11140.
Peptide <=> L-Proline. Peptide + H2O <=> L-Proline + Peptide (R00135, EC 3.4.11.5). Catalysed by proline iminopeptidase: TH63_01380, TH63_16090.
4-Hydroxy-2-oxoglutarate <=> Glyoxylate. 4-Hydroxy-2-oxoglutarate <=> Pyruvate + Glyoxylate (R00470, EC 4.1.3.42). Catalysed by 2-dehydro-3-deoxyphosphogluconate aldolase / (4S)-4-hydroxy-2-oxoglutarate aldolase: TH63_04520.
L-Asparagine <=> L-Aspartate. L-Asparagine + H2O <=> L-Aspartate + Ammonia (R00485, EC 3.5.1.1). Catalysed by L-asparaginase: TH63_08755; L-asparaginase / beta-aspartyl-peptidase: TH63_06655.
L-Asparagine <=> L-Aspartate. ATP + L-Aspartate + L-Glutamine + H2O <=> AMP + Diphosphate + L-Asparagine + L-Glutamate (R00578, EC 6.3.5.4). Catalysed by asparagine synthase (glutamine-hydrolysing): TH63_02695, TH63_02815, asnB (TH63_16645).
ITP <=> IDP. ITP + H2O <=> IDP + Orthophosphate (R00719, EC 3.6.1.73). Catalysed by inosine/xanthosine triphosphatase: TH63_05225.
ITP <=> IMP. ITP + H2O <=> IMP + Diphosphate (R00720, EC 3.6.1.66). Catalysed by XTP/dITP diphosphohydrolase: TH63_02255.
ITP <=> IDP. ATP + IDP <=> ADP + ITP (R00722, EC 2.7.4.6). Catalysed by nucleoside-diphosphate kinase: TH63_00580.
Ethanol <=> Acetaldehyde. Ethanol + NADP+ <=> Acetaldehyde + NADPH + H+ (R00746, EC 1.1.1.2). Catalysed by alcohol dehydrogenase (NADP+): TH63_10930.
Ethanol <=> Acetaldehyde. Ethanol + NAD+ <=> Acetaldehyde + NADH + H+ (R00754, EC 1.1.1.1). Catalysed by alcohol dehydrogenase, propanol-preferring: TH63_09200.
Dolichyl phosphate D-mannose <=> GDP-mannose + Dolichyl phosphate. GDP-mannose + Dolichyl phosphate <=> GDP + Dolichyl phosphate D-mannose (R01009, EC 2.4.1.83). Catalysed by dolichol-phosphate mannosyltransferase: TH63_11175.
ADP-ribose <=> D-Ribose 5-phosphate. ADP-ribose + H2O <=> AMP + D-Ribose 5-phosphate (R01054, EC 3.6.1.13, 3.6.1.-). Catalysed by ADP-ribose diphosphatase: TH63_03030, TH63_13290.
O-Acetyl-L-homoserine <=> L-Homocysteine. O-Acetyl-L-homoserine + Hydrogen sulfide <=> L-Homocysteine + Acetate (R01287, EC 2.5.1.49). Catalysed by O-acetylhomoserine (thiol)-lyase: TH63_09590.
2-Oxosuccinamate <=> Oxaloacetate. 2-Oxosuccinamate + H2O <=> Oxaloacetate + Ammonia (R00348, EC 3.5.1.3). Catalysed by omega-amidase: TH63_15225.
5-Methylcytosine <=> Thymine. 5-Methylcytosine + H2O <=> Thymine + Ammonia (R01411, EC 3.5.4.1). Catalysed by cytosine/creatinine deaminase: TH63_02605.
1,4-beta-D-Xylan <=> D-Xylose. D-Xylose + 1,4-beta-D-Xylan <=> 1,4-beta-D-Xylan + H2O (R01433, EC 3.2.1.37). Catalysed by xylan 1,4-beta-xylosidase: TH63_05320, TH63_11825, TH63_14725.
D-Xylose <=> D-Xylulose (R01432, EC 5.3.1.5). Catalysed by xylose isomerase: TH63_05325.
Cob(I)alamin <=> Cobamide coenzyme. ATP + Cob(I)alamin <=> Triphosphate + Cobamide coenzyme (R01492, EC 2.5.1.17). Catalysed by cob(I)alamin adenosyltransferase: TH63_12335.
Deoxycytidine <=> dCMP. dCMP + H2O <=> Deoxycytidine + Orthophosphate (R01664, EC 3.1.3.5). Catalysed by 5'-nucleotidase: TH63_12450.
Deoxycytidine <=> dCMP. ATP + Deoxycytidine <=> ADP + dCMP (R01666, EC 2.7.1.74). Catalysed by deoxyadenosine/deoxycytidine kinase: TH63_11595.
Pyridoxal <=> Pyridoxine. Pyridoxine + NADP+ <=> Pyridoxal + NADPH + H+ (R01708, EC 1.1.1.65). Catalysed by pyridoxine 4-dehydrogenase: TH63_08210.
Pyridoxal <=> Pyridoxamine. Pyridoxamine + H2O + Oxygen <=> Pyridoxal + Ammonia + Hydrogen peroxide (R01710, EC 1.4.3.5). Catalysed by pyridoxamine 5'-phosphate oxidase: TH63_07470.
Pyridoxal <=> Pyridoxine. Pyridoxine + Oxygen <=> Pyridoxal + Hydrogen peroxide (R01711, EC 1.4.3.5). Catalysed by pyridoxamine 5'-phosphate oxidase: TH63_07470.
(R)-S-Lactoylglutathione <=> (R)-Lactate. (R)-S-Lactoylglutathione + H2O <=> Glutathione + (R)-Lactate (R01736, EC 3.1.2.6). Catalysed by hydroxyacylglutathione hydrolase: TH63_00035, TH63_07565, TH63_07585, TH63_18345.
O-Acetyl-L-homoserine <=> L-Homoserine. Acetyl-CoA + L-Homoserine <=> CoA + O-Acetyl-L-homoserine (R01776, EC 2.3.1.31). Catalysed by homoserine O-acetyltransferase/O-succinyltransferase: TH63_09585, TH63_14035.
O-Acetyl-L-homoserine <=> L-Homocysteine. O-Acetyl-L-homoserine + Thiosulfate + Thioredoxin + H+ <=> L-Homocysteine + Sulfite + Thioredoxin disulfide + Acetate (R02026). Catalysed by O-acetylhomoserine (thiol)-lyase: TH63_09590.
Imidazole-4-acetaldehyde <=> Imidazole-4-acetate. Imidazole-4-acetaldehyde + NAD+ + H2O <=> Imidazole-4-acetate + NADH + H+ (R04065, EC 1.2.1.3). Catalysed by aldehyde dehydrogenase (NAD+): TH63_00475.
Nicotinamide-beta-riboside <=> Nicotinamide. Nicotinamide-beta-riboside + Orthophosphate <=> Nicotinamide + alpha-D-Ribose 1-phosphate (R02294, EC 2.4.2.1). Catalysed by purine-nucleoside phosphorylase: TH63_11010.
Nicotinamide-beta-riboside <=> Nicotinamide D-ribonucleotide. Nicotinamide D-ribonucleotide + H2O <=> Nicotinamide-beta-riboside + Orthophosphate (R02323, EC 3.1.3.5). Catalysed by 5'-nucleotidase: TH63_12450.
Nicotinamide D-ribonucleotide <=> NAD+. ATP + Nicotinamide D-ribonucleotide <=> Diphosphate + NAD+ (R00137, EC 2.7.7.18). Catalysed by nicotinate-nucleotide adenylyltransferase: TH63_00980.
Nicotinamide D-ribonucleotide <=> Nicotinate D-ribonucleotide. Nicotinamide D-ribonucleotide + H2O <=> Nicotinate D-ribonucleotide + Ammonia (R02322, EC 3.5.1.42). Catalysed by nicotinamide-nucleotide amidase: TH63_02040.
L-Rhamnose <=> L-Rhamnulose (R02437, EC 5.3.1.14). Catalysed by L-rhamnose isomerase / sugar isomerase: TH63_10705.
Deoxycytidine <=> Deoxyuridine. Deoxycytidine + H2O <=> Deoxyuridine + Ammonia (R02485, EC 3.5.4.5). Catalysed by cytidine deaminase: TH63_12555.
Deoxyuridine <=> dUMP. ATP + Deoxyuridine <=> ADP + dUMP (R02099, EC 2.7.1.21). Catalysed by thymidine kinase: TH63_14115.
Deoxyuridine <=> dUMP. dUMP + H2O <=> Deoxyuridine + Orthophosphate (R02102, EC 3.1.3.5). Catalysed by 5'-nucleotidase: TH63_12450.
Deoxyuridine <=> Uracil. Deoxyuridine + Orthophosphate <=> Uracil + 2-Deoxy-D-ribose 1-phosphate (R02484, EC 2.4.2.3, 2.4.2.4, 2.4.2.1). Catalysed by uridine phosphorylase: TH63_13105; thymidine phosphorylase: TH63_09270; purine-nucleoside phosphorylase: TH63_11010.
beta-D-Fructose 6-phosphate <=> alpha-D-Glucose 6-phosphate. alpha-D-Glucose 6-phosphate <=> beta-D-Fructose 6-phosphate (R02740, EC 5.3.1.9). Catalysed by glucose-6-phosphate isomerase: pgi.
2-Deoxy-D-ribose 5-phosphate <=> D-Glyceraldehyde 3-phosphate. 2-Deoxy-D-ribose 5-phosphate <=> D-Glyceraldehyde 3-phosphate + Acetaldehyde (R01066, EC 4.1.2.4). Catalysed by deoxyribose-phosphate aldolase: TH63_01335.
3-Oxoacyl-[acyl-carrier protein] <=> (3R)-3-Hydroxyacyl-[acyl-carrier protein]. (3R)-3-Hydroxyacyl-[acyl-carrier protein] + NADP+ <=> 3-Oxoacyl-[acyl-carrier protein] + NADPH + H+ (R02767, EC 1.1.1.100). Catalysed by 3-oxoacyl-[acyl-carrier protein] reductase: TH63_03300, TH63_16325.
(3R)-3-Hydroxyacyl-[acyl-carrier protein] <=> trans-2,3-Dehydroacyl-[acyl-carrier protein]. (3R)-3-Hydroxyacyl-[acyl-carrier protein] <=> trans-2,3-Dehydroacyl-[acyl-carrier protein] + H2O (R10208, EC 4.2.1.59). Catalysed by UDP-3-O-[3-hydroxymyristoyl] N-acetylglucosamine deacetylase / 3-hydroxyacyl-[acyl-carrier-protein] dehydratase: TH63_13040.
UDP-N-acetylmuramoyl-L-alanine <=> UDP-N-acetylmuramoyl-L-alanyl-D-glutamate. ATP + UDP-N-acetylmuramoyl-L-alanine + D-Glutamate <=> ADP + Orthophosphate + UDP-N-acetylmuramoyl-L-alanyl-D-glutamate (R02783, EC 6.3.2.9). Catalysed by UDP-N-acetylmuramoylalanine--D-glutamate ligase: TH63_10510.
UDP-N-acetylmuramoyl-L-alanyl-gamma-D-glutamyl-L-lysine <=> UDPMurNAc(oyl-L-Ala-D-gamma-Glu-L-Lys-D-Ala-D-Ala). ATP + UDP-N-acetylmuramoyl-L-alanyl-gamma-D-glutamyl-L-lysine + D-Alanyl-D-alanine <=> ADP + Orthophosphate + UDPMurNAc(oyl-L-Ala-D-gamma-Glu-L-Lys-D-Ala-D-Ala) (R04573, EC 6.3.2.10). Catalysed by Alr-MurF fusion protein: TH63_16555; UDP-N-acetylmuramoyl-tripeptide--D-alanyl-D-alanine ligase: TH63_15240.
UDPMurNAc(oyl-L-Ala-D-gamma-Glu-L-Lys-D-Ala-D-Ala) <=> MurAc(oyl-L-Ala-D-gamma-Glu-L-Lys-D-Ala-D-Ala)-diphospho-undecaprenol. UDPMurNAc(oyl-L-Ala-D-gamma-Glu-L-Lys-D-Ala-D-Ala) + di-trans,poly-cis-Undecaprenyl phosphate <=> UMP + MurAc(oyl-L-Ala-D-gamma-Glu-L-Lys-D-Ala-D-Ala)-diphospho-undecaprenol (R05629, EC 2.7.8.13). Catalysed by phospho-N-acetylmuramoyl-pentapeptide-transferase: TH63_10515.
MurAc(oyl-L-Ala-D-gamma-Glu-L-Lys-D-Ala-D-Ala)-diphospho-undecaprenol <=> Undecaprenyl-diphospho-N-acetylmuramoyl-(N-acetylglucosamine)-L-alanyl-gamma-D-glutamyl-L-lysyl-D-alanyl-D-alanine. MurAc(oyl-L-Ala-D-gamma-Glu-L-Lys-D-Ala-D-Ala)-diphospho-undecaprenol + UDP-N-acetyl-alpha-D-glucosamine <=> Undecaprenyl-diphospho-N-acetylmuramoyl-(N-acetylglucosamine)-L-alanyl-gamma-D-glutamyl-L-lysyl-D-alanyl-D-alanine + UDP (R05662, EC 2.4.1.227). Catalysed by UDP-N-acetylglucosamine--N-acetylmuramyl-(pentapeptide) pyrophosphoryl-undecaprenol N-acetylglucosamine transferase: TH63_10500.
XTP <=> Xanthosine 5'-phosphate. XTP + H2O <=> Xanthosine 5'-phosphate + Diphosphate (R02720, EC 3.6.1.66). Catalysed by XTP/dITP diphosphohydrolase: TH63_02255.
Tropine <=> Tropinone. Tropine + NADP+ <=> Tropinone + NADPH + H+ (R02832, EC 1.1.1.206). Catalysed by tropinone reductase I: TH63_01770.
Pantetheine <=> Pantetheine 4'-phosphate. ATP + Pantetheine <=> ADP + Pantetheine 4'-phosphate (R02971, EC 2.7.1.33). Catalysed by type III pantothenate kinase: TH63_17560.
Leukotriene B4 <=> Leukotriene A4. Leukotriene A4 + H2O <=> Leukotriene B4 (R03057, EC 3.3.2.6). Catalysed by leukotriene-A4 hydrolase: TH63_06670.
UDP-N-acetylmuramoyl-L-alanine <=> UDP-N-acetylmuramate. ATP + UDP-N-acetylmuramate + L-Alanine <=> ADP + Orthophosphate + UDP-N-acetylmuramoyl-L-alanine (R03193, EC 6.3.2.8). Catalysed by UDP-N-acetylmuramate--alanine ligase: TH63_10495.
4-Trimethylammoniobutanal <=> 4-Trimethylammoniobutanoate. 4-Trimethylammoniobutanal + NAD+ + H2O <=> 4-Trimethylammoniobutanoate + NADH + H+ (R03283, EC 1.2.1.3). Catalysed by aldehyde dehydrogenase (NAD+): TH63_00475.
Carbamate <=> Carbamoyl phosphate. ATP + Carbamate <=> ADP + Carbamoyl phosphate (R01395, EC 6.3.5.5). Catalysed by carbamoyl-phosphate synthase large subunit: TH63_16735; carbamoyl-phosphate synthase small subunit: TH63_01240.
D-Allose 6-phosphate <=> D-Allulose 6-phosphate (R09030, EC 5.3.1.6). Catalysed by ribose 5-phosphate isomerase B: TH63_17960.
Phylloquinone <=> Phylloquinol. Phylloquinone + NADH + H+ <=> Phylloquinol + NAD+ (R03816, EC 1.6.5.2). Catalysed by NAD(P)H dehydrogenase (quinone): TH63_03810.
Glutaminyl-tRNA <=> L-Glutamyl-tRNA(Gln). Glutaminyl-tRNA + L-Glutamate + Orthophosphate + ADP <=> L-Glutamyl-tRNA(Gln) + L-Glutamine + ATP + H2O (R03905, EC 6.3.5.7). Catalysed by aspartyl-tRNA(Asn)/glutamyl-tRNA(Gln) amidotransferase subunit A: gatA (TH63_00095); aspartyl-tRNA(Asn)/glutamyl-tRNA(Gln) amidotransferase subunit B: gatB (TH63_07345); aspartyl-tRNA(Asn)/glutamyl-tRNA(Gln) amidotransferase subunit C: TH63_12320.
Globoside <=> alpha-D-Galactosyl-(1->4)-beta-D-galactosyl-(1->4)-beta-D-glucosyl-(1<->1)-ceramide. alpha-D-Galactosyl-(1->4)-beta-D-galactosyl-(1->4)-beta-D-glucosyl-(1<->1)-ceramide + N-Acetyl-D-galactosamine <=> Globoside + H2O (R04184, EC 3.2.1.52). Catalysed by hexosaminidase: TH63_14290, TH63_16220.
alpha-D-Galactosyl-(1->4)-beta-D-galactosyl-(1->4)-beta-D-glucosyl-(1<->1)-ceramide <=> Lactosylceramide. alpha-D-Galactosyl-(1->4)-beta-D-galactosyl-(1->4)-beta-D-glucosyl-(1<->1)-ceramide + H2O <=> D-Galactose + Lactosylceramide (R03618, EC 3.2.1.22). Catalysed by alpha-galactosidase: TH63_14920.
N-Acetyl-D-galactosaminyl-(N-acetylneuraminyl)-D-galactosyl-D-glucosylceramide <=> GM3. N-Acetyl-D-galactosaminyl-(N-acetylneuraminyl)-D-galactosyl-D-glucosylceramide + H2O <=> GM3 + N-Acetyl-D-galactosamine (R04586, EC 3.2.1.52). Catalysed by hexosaminidase: TH63_14290, TH63_16220.
5-Hydroxyindoleacetaldehyde <=> 5-Hydroxyindoleacetate. 5-Hydroxyindoleacetaldehyde + NAD+ + H2O <=> 5-Hydroxyindoleacetate + H+ + NADH (R04903, EC 1.2.1.3). Catalysed by aldehyde dehydrogenase (NAD+): TH63_00475.
Se-Methyl-L-selenocysteine <=> Methaneselenol. Se-Methyl-L-selenocysteine + H2O <=> Pyruvate + Ammonia + Methaneselenol (R09366, EC 4.4.1.1). Catalysed by cystathionine gamma-lyase: TH63_13440.
Selenohomocysteine <=> L-Selenomethionine. Selenohomocysteine + 5-Methyltetrahydropteroyltri-L-glutamate <=> L-Selenomethionine + Tetrahydropteroyltri-L-glutamate (R09365, EC 2.1.1.13). Catalysed by 5-methyltetrahydrofolate--homocysteine methyltransferase: TH63_14240.
L-Selenomethionine <=> Methaneselenol. L-Selenomethionine + H2O <=> Methaneselenol + Ammonia + 2-Oxobutanoate (R04770, EC 4.4.1.1). Catalysed by cystathionine gamma-lyase: TH63_13440.
L-Selenomethionine <=> Selenomethionyl-tRNA(Met). ATP + L-Selenomethionine + tRNA(Met) <=> AMP + Diphosphate + Selenomethionyl-tRNA(Met) (R04773, EC 6.1.1.10). Catalysed by methionyl-tRNA synthetase: TH63_13970.
GA2 <=> Lactosylceramide. GA2 + H2O <=> Lactosylceramide + N-Acetyl-D-galactosamine (R03492, EC 3.2.1.52). Catalysed by hexosaminidase: TH63_14290, TH63_16220.
trans-3-Chloroacrylic acid <=> trans-3-Chloroallyl aldehyde. trans-3-Chloroallyl aldehyde + H2O <=> trans-3-Chloroacrylic acid + 2 H+ (R05237, EC 1.2.1.3). Catalysed by aldehyde dehydrogenase (NAD+): TH63_00475.
trans-3-Chloroallyl aldehyde <=> trans-3-Chloro-2-propene-1-ol. trans-3-Chloro-2-propene-1-ol + NAD+ <=> trans-3-Chloroallyl aldehyde + NADH + H+ (R05233, EC 1.1.1.1). Catalysed by alcohol dehydrogenase, propanol-preferring: TH63_09200.
cis-3-Chloroacrylic acid <=> cis-3-Chloroallyl aldehyde. cis-3-Chloroallyl aldehyde + H2O <=> cis-3-Chloroacrylic acid + 2 H+ (R05238, EC 1.2.1.3). Catalysed by aldehyde dehydrogenase (NAD+): TH63_00475.
cis-3-Chloroallyl aldehyde <=> cis-3-Chloro-2-propene-1-ol. cis-3-Chloro-2-propene-1-ol + NAD+ <=> cis-3-Chloroallyl aldehyde + NADH + H+ (R05234, EC 1.1.1.1). Catalysed by alcohol dehydrogenase, propanol-preferring: TH63_09200.
Chloroacetic acid <=> Chloroacetaldehyde. Chloroacetaldehyde + NAD+ + H2O <=> Chloroacetic acid + NADH + H+ (R05286, EC 1.2.1.3). Catalysed by aldehyde dehydrogenase (NAD+): TH63_00475.
cis-2-Chloro-4-carboxymethylenebut-2-en-1,4-olide <=> 2-Chloromaleylacetate. cis-2-Chloro-4-carboxymethylenebut-2-en-1,4-olide + H2O <=> 2-Chloromaleylacetate (R05511, EC 3.1.1.45). Catalysed by carboxymethylenebutenolidase: TH63_04155.
4-Chlorocatechol <=> 5-Chloro-2-hydroxymuconic semialdehyde. 4-Chlorocatechol + Oxygen <=> 5-Chloro-2-hydroxymuconic semialdehyde (R05406, EC 1.13.11.2). Catalysed by catechol 2,3-dioxygenase: TH63_03695.
L-Allothreonine <=> Glycine. L-Allothreonine <=> Glycine + Acetaldehyde (R06171, EC 4.1.2.48). Catalysed by threonine aldolase: TH63_04110, TH63_06160.
(6Z,9Z,12Z)-Octadecatrienoic acid <=> Linoleate. Linoleate + 2 Reduced ferredoxin + Oxygen + 2 H+ <=> (6Z,9Z,12Z)-Octadecatrienoic acid + 2 Oxidized ferredoxin + 2 H2O (R07063, EC 1.14.19.46). Catalysed by sn-1 linoleoyl-lipid 6-desaturase: TH63_04060, TH63_14235.
4-Fluoromuconolactone <=> 2-Maleylacetate. 4-Fluoromuconolactone + H2O <=> 2-Maleylacetate + Hydrofluoric acid (R08121, EC 3.1.1.45). Catalysed by carboxymethylenebutenolidase: TH63_04155.
Linamarin <=> Acetone cyanohydrin. Linamarin + H2O <=> Acetone cyanohydrin + beta-D-Glucose (R10040, EC 3.2.1.21). Catalysed by beta-glucosidase: TH63_13420, TH63_15975.
Propan-2-ol <=> Acetone. Propan-2-ol + NAD+ <=> Acetone + NADH + H+ (R10703, EC 1.1.1.-). Catalysed by alcohol dehydrogenase: TH63_09220.
L-Allothreonine <=> L-2-Amino-3-oxobutanoic acid. L-Allothreonine + NADP+ <=> L-2-Amino-3-oxobutanoic acid + NADPH + H+ (R10851, EC 1.1.1.381). Catalysed by 3-hydroxy acid dehydrogenase / malonic semialdehyde reductase: TH63_12570.
(S)-2-Aminobutanoate <=> 2-Oxobutanoate. (S)-2-Aminobutanoate + 2-Oxoglutarate <=> 2-Oxobutanoate + L-Glutamate (R10991, EC 2.6.1.42). Catalysed by branched-chain amino acid aminotransferase: TH63_04745, TH63_12340.
H. pylori KDO2-lipid IVA <=> Stearoyl-KDO2-lipid IVA. Octadecanoyl-[acyl-carrier protein] + H. pylori KDO2-lipid IVA <=> Stearoyl-KDO2-lipid IVA + Acyl-carrier protein (R12193, EC 2.3.1.-). Catalysed by Kdo2-lipid IVA lauroyltransferase/acyltransferase: TH63_12075.
Acyl-[acyl-carrier protein] <=> Acyl phosphate. Acyl-[acyl-carrier protein] + Orthophosphate <=> Acyl phosphate + Acyl-carrier protein (R12240, EC 2.3.1.274). Catalysed by phosphate acyltransferase: TH63_05515.
Daidzin <=> Daidzein. Daidzin + H2O <=> Daidzein + beta-D-Glucose (R13051, EC 3.2.1.21). Catalysed by beta-glucosidase: TH63_13420, TH63_15975.
Acyl-[acyl-carrier protein] + Malonyl-[acyl-carrier protein] <=> 3-Oxoacyl-[acyl-carrier protein] + CO2 + Acyl-carrier protein (R02768, EC 2.3.1.179). Catalysed by 3-oxoacyl-[acyl-carrier-protein] synthase II: TH63_02545, TH63_09555.

Other genes on the map:
TH63_03835: cytochrome c class i [K00406]
TH63_01805: fatty acid desaturase [K00507; EC 1.14.19.1]
TH63_18900: ATP F0F1 synthase subunit alpha [K02111; EC 7.1.2.2, 7.2.2.1]
TH63_13930: ATP synthase subunit beta [K02112; EC 7.1.2.2, 7.2.2.1]
TH63_11355: cytochrome C oxidase [K02274; EC 7.1.1.9]
TH63_06400: hypothetical protein [K02276; EC 7.1.1.9]
TH63_11335: cytochrome oxidase subunit III [K02276; EC 7.1.1.9]
TH63_11340: cytochrome oxidase subunit III [K02276; EC 7.1.1.9]
TH63_11330: membrane protein [K02277; EC 7.1.1.9]
TH63_05595: glucosamine-6-phosphate deaminase [K02564; EC 3.5.99.6]
TH63_04865: hypothetical protein [K02847; EC 2.4.99.26]
TH63_05870: hypothetical protein [K02847; EC 2.4.99.26]
TH63_07015: peptidoglycan transglycosylase [K03814; EC 2.4.99.28]
TH63_01430: NADH dehydrogenase [K03885; EC 1.6.5.9]
TH63_01610: transglycosylase [K05366; EC 2.4.99.28, 3.4.16.4]
TH63_18855: transglycosylase [K05366; EC 2.4.99.28, 3.4.16.4]
TH63_04785: glycosyl transferase [K05367; EC 2.4.99.28]
TH63_14140: peptidoglycan glycosyltransferase [K05515; EC 3.4.16.4]
TH63_16820: peptidase S13 [K07259; EC 3.4.16.4, 3.4.21.-]
TH63_17895: phytoene dehydrogenase [K10210; EC 1.14.99.44]
TH63_03825: bifunctional cbb3-type cytochrome c oxidase subunit I/II [K15862; EC 7.1.1.9]

This pathway is Metabolic pathways - Rufibacter radiotolerans.
KEGG pathway ruf01100

Modules complete in this genome:
Lysine biosynthesis, DAP aminotransferase pathway, aspartate => lysine (M00527)
Cysteine biosynthesis, serine => cysteine (M00021)
Tryptophan biosynthesis, chorismate => tryptophan (M00023)
Histidine biosynthesis, PRPP => histidine (M00026)
De novo purine biosynthesis, PRPP + glutamine => IMP (M00048)
Adenine ribonucleotide biosynthesis, IMP => ADP,ATP (M00049)
Guanine ribonucleotide biosynthesis, IMP => GDP,GTP (M00050)
Pyrimidine ribonucleotide biosynthesis, UMP => UDP/UTP,CDP/CTP (M00052)
Deoxyribonucleotide biosynthesis, ADP/GDP/CDP/UDP => dATP/dGTP/dCTP/dUTP (M00053)
beta-Oxidation, acyl-CoA synthesis (M00086)
CMP-KDO biosynthesis, ribulose-5P => CMP-KDO (M00063)
ADP-LDmanHep biosynthesis, sedoheptulose-7P => ADP-LDmanHep (M00064)
Cysteine biosynthesis, homocysteine + serine => cysteine (M00338)
NADH:quinone oxidoreductase, prokaryotes (M00144)
Citrate cycle, first carbon oxidation, oxaloacetate => 2-oxoglutarate (M00010)
Citrate cycle, second carbon oxidation, 2-oxoglutarate => oxaloacetate (M00011)
Glycolysis, core module involving three-carbon compounds (M00002)
Gluconeogenesis, oxaloacetate => fructose-6P (M00003)
PRPP biosynthesis, ribose-5P => PRPP (M00005)
Glycolysis (Embden-Meyerhof pathway), glucose => pyruvate (M00001)
Pentose phosphate pathway, non-oxidative phase, fructose-6P => ribose-5P (M00007)
Citrate cycle (TCA cycle, Krebs cycle) (M00009)
Proline biosynthesis, glutamate => proline (M00015)
Threonine biosynthesis, aspartate => homoserine => threonine (M00018)
Heme biosynthesis, plants and bacteria, glutamate => heme (M00121)
Biotin biosynthesis, pimeloyl-ACP/CoA => biotin (M00123)
Lycopene biosynthesis, geranylgeranyl-PP => lycopene (M00097)
UDP-Glc biosynthesis, Glc => UDP-Glc (M00549)
Glycine cleavage system (M00621)
Galactose degradation, Leloir pathway, galactose => alpha-D-glucose-1P (M00632)
UDP-Gal biosynthesis, Gal => UDP-Gal (M00554)
Galacturonate degradation, bacteria, galacturonate => pyruvate + glyceraldehyde-3P (M00631)
F-type ATPase, prokaryotes and chloroplasts (M00157)
Phosphate acetyltransferase-acetate kinase pathway, acetyl-CoA => acetate (M00579)
Fatty acid biosynthesis, initiation (M00082)
Fatty acid biosynthesis, elongation (M00083)
CAM (Crassulacean acid metabolism), dark (M00168)
Pyruvate oxidation, pyruvate => acetyl-CoA (M00307)
Phosphatidylethanolamine (PE) biosynthesis, PA => PS => PE (M00093)
dTDP-L-Rha biosynthesis, Glc-1P => dTDP-L-Rha (M00793)
Lipoic acid biosynthesis, plants and bacteria, octanoyl-ACP => dihydrolipoyl-E2/H (M00881)
Proline degradation, proline => glutamate (M00970)
Proline metabolism (M00972)
Guanine ribonucleotide degradation, GMP => Urate (M00959)
UDP-GalNAcA biosynthesis, UDP-GlcNAc => UDP-GalNAcA (M01036)
UDP-GlcA/GalA biosynthesis, UDP-Glc => UDP-GlcA => UDP-GalA (M00999)
Astaxanthin biosynthesis, beta-carotene => astaxanthin (M01044)
GDP-Man biosynthesis, Fru-6P => GDP-Man (M01000)

Related pathways:
Glycolysis / Gluconeogenesis; Citrate cycle (TCA cycle); Pentose phosphate pathway; Pentose and glucuronate interconversions; Fructose and mannose metabolism; Galactose metabolism; Ascorbate and aldarate metabolism; Fatty acid biosynthesis; Fatty acid degradation; Steroid biosynthesis; Ubiquinone and other terpenoid-quinone biosynthesis; Oxidative phosphorylation; Arginine biosynthesis; Purine metabolism; Pyrimidine metabolism; Alanine, aspartate and glutamate metabolism; Glycine, serine and threonine metabolism; Monobactam biosynthesis; Cysteine and methionine metabolism; Valine, leucine and isoleucine degradation; Valine, leucine and isoleucine biosynthesis; Lysine biosynthesis; Lysine degradation; Penicillin and cephalosporin biosynthesis; Arginine and proline metabolism; Carbapenem biosynthesis; Histidine metabolism; Tyrosine metabolism; Phenylalanine metabolism; Chlorocyclohexane and chlorobenzene degradation; Benzoate degradation; Fluorobenzoate degradation; Tryptophan metabolism; Phenylalanine, tyrosine and tryptophan biosynthesis; Novobiocin biosynthesis; Phenazine biosynthesis; beta-Alanine metabolism; Taurine and hypotaurine metabolism; Selenocompound metabolism; Cyanoamino acid metabolism; D-Amino acid metabolism; Glutathione metabolism; Starch and sucrose metabolism; Other glycan degradation; Amino sugar and nucleotide sugar metabolism; Streptomycin biosynthesis; Polyketide sugar unit biosynthesis; Acarbose and validamycin biosynthesis; Lipopolysaccharide biosynthesis; O-Antigen nucleotide sugar biosynthesis; O-Antigen repeat unit biosynthesis; Exopolysaccharide biosynthesis; Peptidoglycan biosynthesis; Teichoic acid biosynthesis; Glycerolipid metabolism; Glycerophospholipid metabolism; alpha-Linolenic acid metabolism; Sphingolipid metabolism; Pyruvate metabolism; Xylene degradation; Toluene degradation; Chloroalkane and chloroalkene degradation; Naphthalene degradation; Glyoxylate and dicarboxylate metabolism; Nitrotoluene degradation; Propanoate metabolism; Styrene degradation; Butanoate metabolism; C5-Branched dibasic acid metabolism; One carbon pool by folate; Methane metabolism; Thiamine metabolism; Riboflavin metabolism; Vitamin B6 metabolism; Nicotinate and nicotinamide metabolism; Pantothenate and CoA biosynthesis; Biotin metabolism; Lipoic acid metabolism; Folate biosynthesis; Porphyrin metabolism; Terpenoid backbone biosynthesis; Carotenoid biosynthesis; Pinene, camphor and geraniol degradation; Nitrogen metabolism; Sulfur metabolism; Degradation of flavonoids; Biosynthesis of various plant secondary metabolites; Biosynthesis of unsaturated fatty acids; Biosynthesis of vancomycin group antibiotics
